Linoleic acid metabolism in Actinoplanes sp. (strain ATCC 31044 / CBS 674.73 / SE50/110)
Subsystem of Path2Models BMID000000142393, a genome-scale metabolic model of Actinoplanes sp. (strain ATCC 31044 / CBS 674.73 / SE50/110). It holds 1 reaction and 1 gene.
The model assigns no subsystems; reactions are grouped by the KEGG pathway of their KEGG reaction, so a group may be only a fragment of its pathway. Arrows are two-way because the pipeline did not curate directions.

1. Linoleoyl-CoA,hydrogen-donor:oxygen oxidoreductase (MNXR60361_i), EC 1.14.19.-, 1.14.19.3
   2 H2O + gamma-linolenate + an oxidized electron acceptor <=> AH2 + linoleate + dioxygen  (intracellular)
   Genes: ACPL_5397